A KEGG organism pathway
Organism: Myxococcus xanthus (Prokaryotes > Bacteria > Myxococcota > Myxococcus)
Genes are placed on KEGG's reference pathway by orthology. The organism may not use every step.

Reaction sequence 1
(1) Oxaloacetate + Acetyl-CoA => Citrate. Citrate + CoA <=> Acetyl-CoA + H2O + Oxaloacetate (R00351, EC 2.3.3.1). Catalysed by citrate synthase: citZ (MXAN_0407), gltA (MXAN_3519).
(2) Citrate => Isocitrate. Citrate <=> cis-Aconitate + H2O (R01325, EC 4.2.1.3). Catalysed by aconitate hydratase: acnA (MXAN_1363). Then: Isocitrate <=> cis-Aconitate + H2O (R01900, EC 4.2.1.3). Catalysed by aconitate hydratase: acnA. Alternatively: Citrate <=> Isocitrate (R01324, EC 4.2.1.3). Catalysed by aconitate hydratase: acnA.
(3) Isocitrate => 2-Oxoglutarate. Isocitrate + NADP+ <=> Oxalosuccinate + NADPH + H+ (R01899, EC 1.1.1.42). Catalysed by isocitrate dehydrogenase: icd (MXAN_3537). Then: Oxalosuccinate <=> 2-Oxoglutarate + CO2 (R00268, EC 1.1.1.42). Catalysed by isocitrate dehydrogenase: icd. Alternatively: Isocitrate + NADP+ <=> 2-Oxoglutarate + CO2 + NADPH + H+ (R00267, EC 1.1.1.42). Catalysed by isocitrate dehydrogenase: icd. Alternatively: Isocitrate + NAD+ <=> 2-Oxoglutarate + CO2 + NADH + H+ (R00709, EC 1.1.1.41). Catalysed by isocitrate dehydrogenase (NAD+): MXAN_6337.

Reaction sequence 2 (genes listed for only part of it)
(1) L-Glutamate => N-Acetyl-L-glutamate. Reaction R00259. No gene is listed for this step.
(2) N-Acetyl-L-glutamate => N-Acetyl-L-glutamate 5-phosphate. ATP + N-Acetyl-L-glutamate <=> ADP + N-Acetyl-L-glutamate 5-phosphate (R02649, EC 2.7.2.8). Catalysed by acetylglutamate kinase: argB (MXAN_5105).
(3) N-Acetyl-L-glutamate 5-phosphate => N-Acetyl-L-glutamate 5-semialdehyde. Reaction R03443. No gene is listed for this step.
(4) N-Acetyl-L-glutamate 5-semialdehyde => N-Acetylornithine. N-Acetylornithine + 2-Oxoglutarate <=> N-Acetyl-L-glutamate 5-semialdehyde + L-Glutamate (R02283, EC 2.6.1.11). Catalysed by acetylornithine/N-succinyldiaminopimelate aminotransferase: argD (MXAN_3014).
(5) N-Acetylornithine => L-Ornithine. N-Acetylornithine + H2O <=> Acetate + L-Ornithine (R00669, EC 3.5.1.16). Catalysed by acetylornithine deacetylase: argE (MXAN_1012), MXAN_5106.

Further reactions
  Pyruvate => (S)-2-Acetolactate. (S)-2-Acetolactate + CO2 <=> 2 Pyruvate (R00226, EC 2.2.1.6). Catalysed by acetolactate synthase I/II/III large subunit: alsS (MXAN_2843).
  3-Methyl-2-oxobutanoic acid <=> L-Valine. L-Valine + 2-Oxoglutarate <=> 3-Methyl-2-oxobutanoic acid + L-Glutamate (R01214, EC 2.6.1.42). Catalysed by branched-chain amino acid aminotransferase: ilvE (MXAN_2987).
  2-Oxobutanoate => (S)-2-Aceto-2-hydroxybutanoate. Pyruvate + 2-Oxobutanoate <=> (S)-2-Aceto-2-hydroxybutanoate + CO2 (R08648, EC 2.2.1.6). Catalysed by acetolactate synthase I/II/III large subunit: alsS.
  (S)-3-Methyl-2-oxopentanoic acid <=> L-Isoleucine. L-Isoleucine + 2-Oxoglutarate <=> (S)-3-Methyl-2-oxopentanoic acid + L-Glutamate (R02199, EC 2.6.1.42). Catalysed by branched-chain amino acid aminotransferase: ilvE.
  LysW-gamma-L-alpha-aminoadipyl 6-phosphate => LysW-gamma-L-alpha-aminoadipate 6-semialdehyde. LysW-gamma-L-alpha-aminoadipyl 6-phosphate + NADPH + H+ <=> LysW-gamma-L-alpha-aminoadipate 6-semialdehyde + NADP+ + Orthophosphate (R09777, EC 1.2.1.103). Catalysed by [amino group carrier protein]-6-phospho-L-2-aminoadipate/5-phospho-L-glutamate reductase: argC (MXAN_5110).
  LysW-L-glutamyl 5-phosphate => LysW-L-glutamate 5-semialdehyde. LysW-L-glutamyl 5-phosphate + NADPH + H+ <=> LysW-L-glutamate 5-semialdehyde + NADP+ + Orthophosphate (R10931, EC 1.2.1.106). Catalysed by [amino group carrier protein]-6-phospho-L-2-aminoadipate/5-phospho-L-glutamate reductase: argC.
  (R)-2-Methylmalate => 2-Methylmaleate. (R)-2-Methylmalate <=> 2-Methylmaleate + H2O (R03896, EC 4.2.1.35). Catalysed by 3-isopropylmalate/(R)-2-methylmalate dehydratase large subunit: MXAN_1282.
  2-Methylmaleate => D-erythro-3-Methylmalate. 2-Methylmaleate + H2O <=> D-erythro-3-Methylmalate (R03898, EC 4.2.1.35). Catalysed by 3-isopropylmalate/(R)-2-methylmalate dehydratase large subunit: MXAN_1282.
  alpha-Isopropylmalate => 2-Isopropylmaleate. alpha-Isopropylmalate <=> 2-Isopropylmaleate + H2O (R03968, EC 4.2.1.33). Catalysed by 3-isopropylmalate/(R)-2-methylmalate dehydratase large subunit: MXAN_1282.
  2-Isopropylmaleate => (2R,3S)-3-Isopropylmalate. (2R,3S)-3-Isopropylmalate <=> 2-Isopropylmaleate + H2O (R04001, EC 4.2.1.33). Catalysed by 3-isopropylmalate/(R)-2-methylmalate dehydratase large subunit: MXAN_1282.
  L-Aspartate => 4-Phospho-L-aspartate. ATP + L-Aspartate <=> ADP + 4-Phospho-L-aspartate (R00480, EC 2.7.2.4). Catalysed by aspartate kinase: MXAN_3466, MXAN_4877.
  4-Phospho-L-aspartate => L-Aspartate 4-semialdehyde. L-Aspartate 4-semialdehyde + Orthophosphate + NADP+ <=> 4-Phospho-L-aspartate + NADPH + H+ (R02291, EC 1.2.1.11). Catalysed by aspartate-semialdehyde dehydrogenase: MXAN_2560, asd (MXAN_3050).
  2-Oxoglutarate <=> L-Glutamate. L-Alanine + 2-Oxoglutarate <=> Pyruvate + L-Glutamate (R00258, EC 2.6.1.2). Catalysed by alanine-synthesizing transaminase: MXAN_1261.
  Links 2-Oxoglutarate + L-Phenylalanine and L-Glutamate + Phenylpyruvate. L-Phenylalanine + 2-Oxoglutarate <=> Phenylpyruvate + L-Glutamate (R00694, EC 2.6.1.1). Catalysed by aspartate aminotransferase: MXAN_0531, MXAN_3386.
  Links 2-Oxoglutarate + L-Tyrosine and L-Glutamate + 3-(4-Hydroxyphenyl)pyruvate. L-Tyrosine + 2-Oxoglutarate <=> 3-(4-Hydroxyphenyl)pyruvate + L-Glutamate (R00734, EC 2.6.1.1). Catalysed by aspartate aminotransferase: MXAN_0531, MXAN_3386.
  2-Oxoglutarate => Succinyl-CoA. 2-Oxoglutarate + CoA + NAD+ <=> Succinyl-CoA + CO2 + NADH + H+ (R08549, EC 1.2.1.105). Catalysed by 2-oxoglutarate dehydrogenase E1 component: sucA (MXAN_6035); dihydrolipoyl dehydrogenase: lpdA (MXAN_4219); 2-oxoglutarate dehydrogenase E2 component (dihydrolipoamide succinyltransferase): sucB (MXAN_6036).
  2-Oxoadipate => Glutaryl-CoA. 2-Oxoadipate + CoA + NAD+ <=> Glutaryl-CoA + CO2 + NADH + H+ (R01933, EC 1.2.1.-). Catalysed by dihydrolipoyl dehydrogenase: lpdA; 2-oxoglutarate dehydrogenase E2 component (dihydrolipoamide succinyltransferase): sucB.
  2-Oxoadipate <=> L-2-Aminoadipate. L-2-Aminoadipate + 2-Oxoglutarate <=> 2-Oxoadipate + L-Glutamate (R01939, EC 2.6.1.39). Catalysed by 2-aminoadipate transaminase: MXAN_0212.
  Pyruvate => Acetyl-CoA. Pyruvate + CoA + NAD+ <=> Acetyl-CoA + CO2 + NADH + H+ (R00209, EC 1.2.1.104). Catalysed by pyruvate dehydrogenase E1 component subunit alpha: pdhA (MXAN_2666); pyruvate dehydrogenase E1 component subunit beta: pdhB (MXAN_2667); dihydrolipoyl dehydrogenase: lpdA; pyruvate dehydrogenase E2 component (dihydrolipoyllysine-residue acetyltransferase): pdhC (MXAN_2668), MXAN_4217.
  3-Methyl-2-oxobutanoic acid => 2-Methylpropanoyl-CoA. 3-Methyl-2-oxobutanoic acid + CoA + NAD+ <=> 2-Methylpropanoyl-CoA + CO2 + NADH + H+ (R01210, EC 1.2.1.25). Catalysed by 2-oxoisovalerate dehydrogenase E1 component subunit alpha: MXAN_4564; 2-oxoisovalerate dehydrogenase E1 component subunit beta: MXAN_4565; dihydrolipoyl dehydrogenase: lpdA.
  2-Oxobutanoate <=> (S)-2-Aminobutanoate. (S)-2-Aminobutanoate + 2-Oxoglutarate <=> 2-Oxobutanoate + L-Glutamate (R10991, EC 2.6.1.42). Catalysed by branched-chain amino acid aminotransferase: ilvE.
  (S)-3-Methyl-2-oxopentanoic acid => (S)-2-Methylbutanoyl-CoA. (S)-3-Methyl-2-oxopentanoic acid + CoA + NAD+ <=> (S)-2-Methylbutanoyl-CoA + CO2 + NADH + H+ (R03171, EC 1.2.1.25). Catalysed by 2-oxoisovalerate dehydrogenase E1 component subunit alpha: MXAN_4564; 2-oxoisovalerate dehydrogenase E1 component subunit beta: MXAN_4565; dihydrolipoyl dehydrogenase: lpdA.
  Oxaloacetate <=> L-Aspartate. L-Aspartate + 2-Oxoglutarate <=> Oxaloacetate + L-Glutamate (R00355, EC 2.6.1.1). Catalysed by aspartate aminotransferase: MXAN_0531, MXAN_3386.
  alpha-Isopropylmalate => (2R,3S)-3-Isopropylmalate. (2R,3S)-3-Isopropylmalate <=> alpha-Isopropylmalate (R10170, EC 4.2.1.33). Catalysed by 3-isopropylmalate/(R)-2-methylmalate dehydratase large subunit: MXAN_1282.
  4-Methyl-2-oxopentanoate <=> L-Leucine. L-Leucine + 2-Oxoglutarate <=> 4-Methyl-2-oxopentanoate + L-Glutamate (R01090, EC 2.6.1.42). Catalysed by branched-chain amino acid aminotransferase: ilvE.
  4-Methyl-2-oxopentanoate => 3-Methylbutanoyl-CoA. 4-Methyl-2-oxopentanoate + CoA + NAD+ <=> 3-Methylbutanoyl-CoA + CO2 + NADH + H+ (R01651, EC 1.2.1.25). Catalysed by 2-oxoisovalerate dehydrogenase E1 component subunit alpha: MXAN_4564; 2-oxoisovalerate dehydrogenase E1 component subunit beta: MXAN_4565; dihydrolipoyl dehydrogenase: lpdA.
  L-Alanine <=> Pyruvate. L-Alanine + Glyoxylate <=> Pyruvate + Glycine (R00369, EC 2.6.1.44, 2.6.1.-). Catalysed by alanine-glyoxylate transaminase / serine-glyoxylate transaminase / serine-pyruvate transaminase: MXAN_0256; 2-aminoadipate transaminase: MXAN_0212.
  2-(2'-Methylthio)ethylmalic acid <=> 3-(2'-Methylthio)ethylmalic acid (R08620, EC 4.2.1.170). Catalysed by 3-isopropylmalate/(R)-2-methylmalate dehydratase large subunit: MXAN_1282.
  Links 2-Oxo-5-methylthiopentanoic acid and Homomethionine. 2-Oxo-5-methylthiopentanoic acid + L-Amino acid <=> Homomethionine + 2-Oxo acid (R08622, EC 2.6.1.-). Catalysed by branched-chain amino acid aminotransferase: ilvE.
  2-(3'-Methylthio)propylmalic acid <=> 3-(3'-Methylthio)propylmalic acid (R08624, EC 4.2.1.170). Catalysed by 3-isopropylmalate/(R)-2-methylmalate dehydratase large subunit: MXAN_1282.
  Links 2-Oxo-6-methylthiohexanoic acid and Dihomomethionine. 2-Oxo-6-methylthiohexanoic acid + L-Amino acid <=> Dihomomethionine + 2-Oxo acid (R08626, EC 2.6.1.-). Catalysed by branched-chain amino acid aminotransferase: ilvE.
  2-(4'-Methylthio)butylmalic acid <=> 3-(4'-Methylthio)butylmalic acid (R08628, EC 4.2.1.170). Catalysed by 3-isopropylmalate/(R)-2-methylmalate dehydratase large subunit: MXAN_1282.
  2-(5'-Methylthio)pentylmalic acid <=> 3-(5'-Methylthio)pentylmalic acid (R08634, EC 4.2.1.170). Catalysed by 3-isopropylmalate/(R)-2-methylmalate dehydratase large subunit: MXAN_1282.
  2-(6'-Methylthio)hexylmalic acid <=> 3-(6'-Methylthio)hexylmalic acid (R08641, EC 4.2.1.170). Catalysed by 3-isopropylmalate/(R)-2-methylmalate dehydratase large subunit: MXAN_1282.
  2-(7'-Methylthio)heptylmalic acid <=> 3-(7'-Methylthio)heptylmalic acid (R08645, EC 4.2.1.170). Catalysed by 3-isopropylmalate/(R)-2-methylmalate dehydratase large subunit: MXAN_1282.

The pathway described above: 2-Oxocarboxylic acid metabolism - Myxococcus xanthus
KEGG pathway mxa01210
Class: Pathway map

Modules complete in this genome
  Citrate cycle, first carbon oxidation, oxaloacetate => 2-oxoglutarate (M00010)
  Citrate cycle, second carbon oxidation, 2-oxoglutarate => oxaloacetate (M00011)
  Pyruvate oxidation, pyruvate => acetyl-CoA (M00307)
